Pathway: Metabolic pathways - Calothrix sp. NIES-3974 (part 6 of 6)
KEGG pathway cals01100
Organism: Calothrix sp. NIES-3974 (Prokaryotes > Bacteria > Cyanobacteriota > Calothrix)
Projected from a reference pathway through KEGG orthologs, so not all of it need apply to this organism.

[Further reactions]
* S-(Hydroxymethyl)glutathione <=> S-Formylglutathione. S-(Hydroxymethyl)glutathione + NAD+ <=> S-Formylglutathione + NADH + H+ (R06983, EC 1.1.1.284). Catalysed by S-(hydroxymethyl)glutathione dehydrogenase / alcohol dehydrogenase: NIES3974_04890.
* S-Formylglutathione <=> Formate. S-Formylglutathione + H2O <=> Formate + Glutathione (R00527, EC 3.1.2.12). Catalysed by S-formylglutathione hydrolase: aroE (NIES3974_28670).
* Molybdoenzyme molybdenum cofactor <=> Guanylyl molybdenum cofactor. Molybdoenzyme molybdenum cofactor + GTP <=> Guanylyl molybdenum cofactor + Diphosphate (R11581, EC 2.7.7.77). Catalysed by molybdenum cofactor guanylyltransferase: NIES3974_27250.
* 5-Oxoproline <=> L-Glutamate. ATP + 5-Oxoproline + 2 H2O <=> ADP + Orthophosphate + L-Glutamate (R00251, EC 3.5.2.9). Catalysed by 5-oxoprolinase (ATP-hydrolysing): NIES3974_11740.
* Propanoate <=> Propanoyl-CoA. ATP + Propanoate + CoA <=> AMP + Diphosphate + Propanoyl-CoA (R00925, EC 6.2.1.1). Catalysed by acetyl-CoA synthetase: NIES3974_16440.
* Propanoate <=> Propanoyl phosphate. ATP + Propanoate <=> ADP + Propanoyl phosphate (R01353, EC 2.7.2.1). Catalysed by acetate kinase: NIES3974_12230.
* D-Tagatose 6-phosphate <=> D-Tagatose 1,6-bisphosphate. D-Tagatose 6-phosphate + ATP <=> D-Tagatose 1,6-bisphosphate + ADP (R03236, EC 2.7.1.11). Catalysed by ATP-dependent phosphofructokinase / diphosphate-dependent phosphofructokinase: NIES3974_05450.
* myo-Inositol 4-phosphate <=> myo-Inositol. myo-Inositol 4-phosphate + H2O <=> myo-Inositol + Orthophosphate (R01186, EC 3.1.3.25). Catalysed by myo-inositol-1(or 4)-monophosphatase: NIES3974_30720, NIES3974_34410.
* Glycerone <=> Glycerone phosphate. Phosphoenolpyruvate + Glycerone <=> Pyruvate + Glycerone phosphate (R01012, EC 2.7.1.121). Catalysed by phosphoenolpyruvate---glycerone phosphotransferase subunit DhaK: NIES3974_39640; phosphoenolpyruvate---glycerone phosphotransferase subunit DhaL: NIES3974_39630.
* Agmatine <=> N-Carbamoylputrescine. Agmatine + H2O <=> N-Carbamoylputrescine + Ammonia (R01416, EC 3.5.3.12). Catalysed by agmatine deiminase: NIES3974_03540.
* N-Carbamoylputrescine <=> Putrescine. N-Carbamoylputrescine + H2O <=> Putrescine + CO2 + Ammonia (R01152, EC 3.5.1.53). Catalysed by N-carbamoylputrescine amidase: NIES3974_03550.
* 4-Aminobutyraldehyde <=> 4-Aminobutanoate. 4-Aminobutyraldehyde + NADP+ + H2O <=> 4-Aminobutanoate + NADPH + H+ (R01986, EC 1.2.1.3). Catalysed by aldehyde dehydrogenase (NAD+): NIES3974_48330.
* 4-Aminobutyraldehyde <=> 4-Aminobutanoate. 4-Aminobutyraldehyde + NAD+ + H2O <=> 4-Aminobutanoate + NADH + H+ (R02549, EC 1.2.1.3). Catalysed by aldehyde dehydrogenase (NAD+): NIES3974_48330.
* 3,4-Dihydroxymandelaldehyde <=> 3,4-Dihydroxyphenylethyleneglycol. 3,4-Dihydroxyphenylethyleneglycol + NAD+ <=> 3,4-Dihydroxymandelaldehyde + NADH + H+ (R04880, EC 1.1.1.1). Catalysed by S-(hydroxymethyl)glutathione dehydrogenase / alcohol dehydrogenase: NIES3974_04890; acetaldehyde dehydrogenase / alcohol dehydrogenase: NIES3974_05410.
* Creatinine <=> Creatine. Creatinine + H2O <=> Creatine (R01884, EC 3.5.2.10). Catalysed by creatinine amidohydrolase: NIES3974_00580, NIES3974_18740.
* Creatinine <=> N-Methylhydantoin. Creatinine + H2O <=> N-Methylhydantoin + Ammonia (R02922, EC 3.5.4.21). Catalysed by cytosine/creatinine deaminase: NIES3974_19660.
* L-Glutamate 5-semialdehyde <=> L-Glutamate. L-Glutamate 5-semialdehyde + NAD+ + H2O <=> L-Glutamate + NADH + H+ (R00245, EC 1.2.1.88). Catalysed by RHH-type transcriptional regulator, proline utilization regulon repressor / proline dehydrogenase / delta 1-pyrroline-5-carboxylate dehydrogenase: NIES3974_47540.
* 3'-Phosphoadenylyl sulfate <=> Adenylyl sulfate. 3'-Phosphoadenylyl sulfate + H2O <=> Adenylyl sulfate + Orthophosphate (R00508, EC 3.1.3.7). Catalysed by 3'(2'), 5'-bisphosphate nucleotidase: NIES3974_08310.
* sn-Glycerol 3-phosphate <=> Glycerone phosphate. sn-Glycerol 3-phosphate + NAD+ <=> Glycerone phosphate + NADH + H+ (R00842, EC 1.1.1.94). Catalysed by glycerol-3-phosphate dehydrogenase (NAD(P)+): NIES3974_25900.
* sn-Glycerol 3-phosphate <=> Glycerone phosphate. sn-Glycerol 3-phosphate + NADP+ <=> Glycerone phosphate + NADPH + H+ (R00844, EC 1.1.1.94). Catalysed by glycerol-3-phosphate dehydrogenase (NAD(P)+): NIES3974_25900.
* sn-Glycerol 3-phosphate <=> 1-Acyl-sn-glycerol 3-phosphate. Acyl phosphate + sn-Glycerol 3-phosphate <=> 1-Acyl-sn-glycerol 3-phosphate + Orthophosphate (R12241, EC 2.3.1.275). Catalysed by acyl phosphate:glycerol-3-phosphate acyltransferase: NIES3974_36480.
* 1,2-Diacyl-sn-glycerol <=> Phosphatidate. ATP + 1,2-Diacyl-sn-glycerol <=> ADP + Phosphatidate (R02240, EC 2.7.1.107). Catalysed by diacylglycerol kinase (ATP): NIES3974_35110.
* 1,2-Diacyl-sn-glycerol <=> 3-D-Glucosyl-1,2-diacylglycerol. UDP-glucose + 1,2-Diacyl-sn-glycerol <=> UDP + 3-D-Glucosyl-1,2-diacylglycerol (R02689, EC 2.4.1.336). Catalysed by 1,2-diacylglycerol 3-beta-glucosyltransferase: NIES3974_02710.
* 3-D-Glucosyl-1,2-diacylglycerol <=> 1,2-Diacyl-3-beta-D-galactosyl-sn-glycerol (R11080, EC 5.1.3.34). Catalysed by monoglucosyldiacylglycerol epimerase: NIES3974_18530.
* N-Acetyl-D-glucosamine 6-phosphate <=> D-Glucosamine 6-phosphate. N-Acetyl-D-glucosamine 6-phosphate + H2O <=> D-Glucosamine 6-phosphate + Acetate (R02059, EC 3.5.1.25). Catalysed by N-acetylglucosamine-6-phosphate deacetylase: NIES3974_14130.
* N-Acetyl-D-glucosamine 6-phosphate <=> N-Acetylmuramic acid 6-phosphate. (R)-Lactate + N-Acetyl-D-glucosamine 6-phosphate <=> N-Acetylmuramic acid 6-phosphate + H2O (R08555, EC 4.2.1.126). Catalysed by N-acetylmuramic acid 6-phosphate etherase: NIES3974_22620.
* 3-(Methylthio)propanoate <=> 1,2-Dihydroxy-5-(methylthio)pent-1-en-3-one. 1,2-Dihydroxy-5-(methylthio)pent-1-en-3-one + Oxygen <=> 3-(Methylthio)propanoate + Formate + CO (R07363, EC 1.13.11.53). Catalysed by 1,2-dihydroxy-3-keto-5-methylthiopentene dioxygenase: NIES3974_08080.
* 1-Aminocyclopropane-1-carboxylate <=> 2-Oxobutanoate. 1-Aminocyclopropane-1-carboxylate + H2O <=> 2-Oxobutanoate + Ammonia (R00997, EC 3.5.99.7). Catalysed by 1-aminocyclopropane-1-carboxylate deaminase: NIES3974_31470.
* CDP-diacylglycerol <=> Phosphatidylglycerophosphate. CDP-diacylglycerol + sn-Glycerol 3-phosphate <=> CMP + Phosphatidylglycerophosphate (R01801, EC 2.7.8.5). Catalysed by CDP-diacylglycerol---glycerol-3-phosphate 3-phosphatidyltransferase: NIES3974_18810.
* D-Glucose 6-phosphate <=> D-Glucose. ATP + D-Glucose <=> ADP + D-Glucose 6-phosphate (R00299, EC 2.7.1.2). Catalysed by glucokinase: NIES3974_12790; glucokinase: NIES3974_21910.
* D-Glucose 6-phosphate <=> D-Fructose 6-phosphate (R00771, EC 5.3.1.9). Catalysed by glucose-6-phosphate isomerase: NIES3974_46500.
* Cys-Gly <=> Glycine + L-Cysteine. Cys-Gly + H2O <=> L-Cysteine + Glycine (R00899, EC 3.4.11.1, 3.4.11.2). Catalysed by leucyl aminopeptidase: NIES3974_46140; aminopeptidase N: NIES3974_04430.
* Glutathione <=> R-S-Glutathione. RX + Glutathione <=> Halide + R-S-Glutathione (R03522, EC 2.5.1.18). Catalysed by glutathione S-transferase: NIES3974_11830, NIES3974_22230, NIES3974_23430, NIES3974_38010, NIES3974_47930.
* R-S-Cysteinylglycine <=> S-Substituted L-cysteine. R-S-Cysteinylglycine + H2O <=> S-Substituted L-cysteine + Glycine (R04951, EC 3.4.11.1, 3.4.11.2). Catalysed by leucyl aminopeptidase: NIES3974_46140; aminopeptidase N: NIES3974_04430.
* Glutathione disulfide <=> Glutathione. 2 Glutathione + NADP+ <=> Glutathione disulfide + NADPH + H+ (R00115, EC 1.8.1.7). Catalysed by glutathione reductase (NADPH): NIES3974_11480.
* Glutathione disulfide <=> Glutathione. Hydrogen peroxide + 2 Glutathione <=> Glutathione disulfide + 2 H2O (R00274, EC 1.11.1.9). Catalysed by glutathione peroxidase: NIES3974_05730.
* 4-Hydroxy-2-oxoglutarate <=> Glyoxylate. 4-Hydroxy-2-oxoglutarate <=> Pyruvate + Glyoxylate (R00470, EC 4.1.3.42). Catalysed by 2-dehydro-3-deoxyphosphogluconate aldolase / (4S)-4-hydroxy-2-oxoglutarate aldolase: NIES3974_39960.
* L-Asparagine <=> L-Aspartate. L-Asparagine + H2O <=> L-Aspartate + Ammonia (R00485, EC 3.5.1.1). Catalysed by L-asparaginase: NIES3974_22350; L-asparaginase / beta-aspartyl-peptidase: NIES3974_32990.
* L-Asparagine <=> L-Aspartate. ATP + L-Aspartate + L-Glutamine + H2O <=> AMP + Diphosphate + L-Asparagine + L-Glutamate (R00578, EC 6.3.5.4). Catalysed by asparagine synthase (glutamine-hydrolysing): NIES3974_02380, NIES3974_28810, NIES3974_36460.
* ITP <=> IMP. ITP + H2O <=> IMP + Diphosphate (R00720, EC 3.6.1.66). Catalysed by XTP/dITP diphosphohydrolase: NIES3974_45230.
* ITP <=> IDP. ATP + IDP <=> ADP + ITP (R00722, EC 2.7.4.6). Catalysed by nucleoside-diphosphate kinase: NIES3974_20840.
* Ethanol <=> Acetaldehyde. Ethanol + NAD+ <=> Acetaldehyde + NADH + H+ (R00754, EC 1.1.1.1). Catalysed by S-(hydroxymethyl)glutathione dehydrogenase / alcohol dehydrogenase: NIES3974_04890; acetaldehyde dehydrogenase / alcohol dehydrogenase: NIES3974_05410.
* Sucrose 6'-phosphate <=> UDP-glucose. UDP-glucose + D-Fructose 6-phosphate <=> UDP + Sucrose 6'-phosphate (R00766, EC 2.4.1.14). Catalysed by sucrose-phosphate synthase: sps (NIES3974_11700).
* D-Sorbitol <=> D-Fructose. D-Sorbitol + NAD+ <=> D-Fructose + NADH + H+ (R00875, EC 1.1.1.14). Catalysed by L-iditol 2-dehydrogenase: NIES3974_01640, NIES3974_27860.
* Dolichyl phosphate D-mannose <=> GDP-mannose + Dolichyl phosphate. GDP-mannose + Dolichyl phosphate <=> GDP + Dolichyl phosphate D-mannose (R01009, EC 2.4.1.83). Catalysed by dolichol-phosphate mannosyltransferase: NIES3974_23750, NIES3974_40860.
* D-Ribose <=> D-Ribose 5-phosphate. ATP + D-Ribose <=> ADP + D-Ribose 5-phosphate (R01051, EC 2.7.1.15). Catalysed by ribokinase: NIES3974_27130.
* ADP-ribose <=> D-Ribose 5-phosphate. ADP-ribose + H2O <=> AMP + D-Ribose 5-phosphate (R01054, EC 3.6.1.13, 3.6.1.-). Catalysed by ADP-ribose diphosphatase: NIES3974_03790.
* Butanal <=> Butanoyl-CoA. Butanal + CoA + NAD+ <=> Butanoyl-CoA + NADH + H+ (R01172, EC 1.2.1.10). Catalysed by acetaldehyde dehydrogenase / alcohol dehydrogenase: NIES3974_05410.
* O-Acetyl-L-homoserine <=> L-Homocysteine. O-Acetyl-L-homoserine + Hydrogen sulfide <=> L-Homocysteine + Acetate (R01287, EC 2.5.1.49). Catalysed by O-acetylhomoserine (thiol)-lyase: NIES3974_14980.
* Acyl-[acyl-carrier protein] <=> trans-2,3-Dehydroacyl-[acyl-carrier protein]. Acyl-[acyl-carrier protein] + NADP+ <=> trans-2,3-Dehydroacyl-[acyl-carrier protein] + NADPH + H+ (R01404, EC 1.3.1.10). Catalysed by enoyl-[acyl-carrier protein] reductase I: NIES3974_07620.
* 5-Methylcytosine <=> Thymine. 5-Methylcytosine + H2O <=> Thymine + Ammonia (R01411, EC 3.5.4.1). Catalysed by cytosine/creatinine deaminase: NIES3974_19660.
* Cob(I)alamin <=> Cobamide coenzyme. ATP + Cob(I)alamin <=> Triphosphate + Cobamide coenzyme (R01492, EC 2.5.1.17). Catalysed by cob(I)alamin adenosyltransferase: NIES3974_16340; cob(I)alamin adenosyltransferase: NIES3974_18700, NIES3974_43220.
* Deoxycytidine <=> dCMP. dCMP + H2O <=> Deoxycytidine + Orthophosphate (R01664, EC 3.1.3.5). Catalysed by 5'/3'-nucleotidase: NIES3974_29540, NIES3974_43980; 5'-nucleotidase / UDP-sugar diphosphatase: NIES3974_23410.
* Pyridoxal <=> Pyridoxine. Pyridoxine + NADP+ <=> Pyridoxal + NADPH + H+ (R01708, EC 1.1.1.65). Catalysed by pyridoxine 4-dehydrogenase: NIES3974_18920.
* Pyridoxal <=> Pyridoxamine. Pyridoxamine + H2O + Oxygen <=> Pyridoxal + Ammonia + Hydrogen peroxide (R01710, EC 1.4.3.5). Catalysed by pyridoxamine 5'-phosphate oxidase: NIES3974_01620, NIES3974_30830.
* Pyridoxal <=> Pyridoxine. Pyridoxine + Oxygen <=> Pyridoxal + Hydrogen peroxide (R01711, EC 1.4.3.5). Catalysed by pyridoxamine 5'-phosphate oxidase: NIES3974_01620, NIES3974_30830.
* (R)-S-Lactoylglutathione <=> (R)-Lactate. (R)-S-Lactoylglutathione + H2O <=> Glutathione + (R)-Lactate (R01736, EC 3.1.2.6). Catalysed by hydroxyacylglutathione hydrolase: NIES3974_27340.
* O-Acetyl-L-homoserine <=> L-Homoserine. Acetyl-CoA + L-Homoserine <=> CoA + O-Acetyl-L-homoserine (R01776, EC 2.3.1.31). Catalysed by homoserine O-acetyltransferase/O-succinyltransferase: NIES3974_14970.
* O-Acetyl-L-homoserine <=> L-Homocysteine. O-Acetyl-L-homoserine + Thiosulfate + Thioredoxin + H+ <=> L-Homocysteine + Sulfite + Thioredoxin disulfide + Acetate (R02026). Catalysed by O-acetylhomoserine (thiol)-lyase: NIES3974_14980.
* Imidazole-4-acetaldehyde <=> Imidazole-4-acetate. Imidazole-4-acetaldehyde + NAD+ + H2O <=> Imidazole-4-acetate + NADH + H+ (R04065, EC 1.2.1.3). Catalysed by aldehyde dehydrogenase (NAD+): NIES3974_48330.
* Nicotinamide-beta-riboside <=> Nicotinamide D-ribonucleotide. Nicotinamide D-ribonucleotide + H2O <=> Nicotinamide-beta-riboside + Orthophosphate (R02323, EC 3.1.3.5). Catalysed by 5'/3'-nucleotidase: NIES3974_29540, NIES3974_43980; 5'-nucleotidase / UDP-sugar diphosphatase: NIES3974_23410.
* Nicotinamide D-ribonucleotide <=> NAD+. ATP + Nicotinamide D-ribonucleotide <=> Diphosphate + NAD+ (R00137, EC 2.7.7.18). Catalysed by nicotinate-nucleotide adenylyltransferase: nadD.
* Bilirubin <=> Biliverdin. Bilirubin + NAD+ <=> Biliverdin + NADH + H+ (R02391, EC 1.3.1.24). Catalysed by biliverdin reductase: NIES3974_21190.
* Bilirubin <=> Biliverdin. Bilirubin + NADP+ <=> Biliverdin + NADPH + H+ (R02393, EC 1.3.1.24). Catalysed by biliverdin reductase: NIES3974_21190.
* Deoxyuridine <=> dUMP. dUMP + H2O <=> Deoxyuridine + Orthophosphate (R02102, EC 3.1.3.5). Catalysed by 5'/3'-nucleotidase: NIES3974_29540, NIES3974_43980; 5'-nucleotidase / UDP-sugar diphosphatase: NIES3974_23410.
* (R)-S-Lactoylglutathione <=> Methylglyoxal. (R)-S-Lactoylglutathione <=> Glutathione + Methylglyoxal (R02530, EC 4.4.1.5). Catalysed by lactoylglutathione lyase: NIES3974_08920.
* beta-D-Fructose 6-phosphate <=> alpha-D-Glucose 6-phosphate. alpha-D-Glucose 6-phosphate <=> beta-D-Fructose 6-phosphate (R02740, EC 5.3.1.9). Catalysed by glucose-6-phosphate isomerase: NIES3974_46500.
* 2-Deoxy-D-ribose 5-phosphate <=> D-Glyceraldehyde 3-phosphate. 2-Deoxy-D-ribose 5-phosphate <=> D-Glyceraldehyde 3-phosphate + Acetaldehyde (R01066, EC 4.1.2.4). Catalysed by deoxyribose-phosphate aldolase: NIES3974_35390.
* 2-Deoxy-D-ribose 5-phosphate <=> Deoxyribose. 2-Deoxy-D-ribose 5-phosphate + ADP <=> Deoxyribose + ATP (R02750, EC 2.7.1.15). Catalysed by ribokinase: NIES3974_27130.
* 3-Oxoacyl-[acyl-carrier protein] <=> (3R)-3-Hydroxyacyl-[acyl-carrier protein]. (3R)-3-Hydroxyacyl-[acyl-carrier protein] + NADP+ <=> 3-Oxoacyl-[acyl-carrier protein] + NADPH + H+ (R02767, EC 1.1.1.100). Catalysed by 3-oxoacyl-[acyl-carrier protein] reductase: fabG.
* (3R)-3-Hydroxyacyl-[acyl-carrier protein] <=> trans-2,3-Dehydroacyl-[acyl-carrier protein]. (3R)-3-Hydroxyacyl-[acyl-carrier protein] <=> trans-2,3-Dehydroacyl-[acyl-carrier protein] + H2O (R10208, EC 4.2.1.59). Catalysed by 3-hydroxyacyl-[acyl-carrier-protein] dehydratase: fabZ.
* UDP-N-acetylmuramoyl-L-alanine <=> UDP-N-acetylmuramoyl-L-alanyl-D-glutamate. ATP + UDP-N-acetylmuramoyl-L-alanine + D-Glutamate <=> ADP + Orthophosphate + UDP-N-acetylmuramoyl-L-alanyl-D-glutamate (R02783, EC 6.3.2.9). Catalysed by UDP-N-acetylmuramoylalanine--D-glutamate ligase: NIES3974_01610.
* UDP-N-acetylmuramoyl-L-alanyl-gamma-D-glutamyl-L-lysine <=> UDPMurNAc(oyl-L-Ala-D-gamma-Glu-L-Lys-D-Ala-D-Ala). ATP + UDP-N-acetylmuramoyl-L-alanyl-gamma-D-glutamyl-L-lysine + D-Alanyl-D-alanine <=> ADP + Orthophosphate + UDPMurNAc(oyl-L-Ala-D-gamma-Glu-L-Lys-D-Ala-D-Ala) (R04573, EC 6.3.2.10). Catalysed by UDP-N-acetylmuramoyl-tripeptide--D-alanyl-D-alanine ligase: NIES3974_37850.
* UDPMurNAc(oyl-L-Ala-D-gamma-Glu-L-Lys-D-Ala-D-Ala) <=> MurAc(oyl-L-Ala-D-gamma-Glu-L-Lys-D-Ala-D-Ala)-diphospho-undecaprenol. UDPMurNAc(oyl-L-Ala-D-gamma-Glu-L-Lys-D-Ala-D-Ala) + di-trans,poly-cis-Undecaprenyl phosphate <=> UMP + MurAc(oyl-L-Ala-D-gamma-Glu-L-Lys-D-Ala-D-Ala)-diphospho-undecaprenol (R05629, EC 2.7.8.13). Catalysed by phospho-N-acetylmuramoyl-pentapeptide-transferase: mraY.
* MurAc(oyl-L-Ala-D-gamma-Glu-L-Lys-D-Ala-D-Ala)-diphospho-undecaprenol <=> Undecaprenyl-diphospho-N-acetylmuramoyl-(N-acetylglucosamine)-L-alanyl-gamma-D-glutamyl-L-lysyl-D-alanyl-D-alanine. MurAc(oyl-L-Ala-D-gamma-Glu-L-Lys-D-Ala-D-Ala)-diphospho-undecaprenol + UDP-N-acetyl-alpha-D-glucosamine <=> Undecaprenyl-diphospho-N-acetylmuramoyl-(N-acetylglucosamine)-L-alanyl-gamma-D-glutamyl-L-lysyl-D-alanyl-D-alanine + UDP (R05662, EC 2.4.1.227). Catalysed by UDP-N-acetylglucosamine--N-acetylmuramyl-(pentapeptide) pyrophosphoryl-undecaprenol N-acetylglucosamine transferase: NIES3974_02550.
* Undecaprenyl-diphospho-N-acetylmuramoyl-(N-acetylglucosamine)-L-alanyl-gamma-D-glutamyl-L-lysyl-D-alanyl-D-alanine <=> Undecaprenyl-diphospho-N-acetylmuramoyl-(N-acetylglucosamine)-L-alanyl-D-isoglutaminyl-L-lysyl-D-alanyl-D-alanine. ATP + Undecaprenyl-diphospho-N-acetylmuramoyl-(N-acetylglucosamine)-L-alanyl-gamma-D-glutamyl-L-lysyl-D-alanyl-D-alanine + Ammonia <=> ADP + Orthophosphate + Undecaprenyl-diphospho-N-acetylmuramoyl-(N-acetylglucosamine)-L-alanyl-D-isoglutaminyl-L-lysyl-D-alanyl-D-alanine (R05030, EC 6.3.5.13). Catalysed by lipid II isoglutaminyl synthase (glutamine-hydrolysing): NIES3974_40200; lipid II isoglutaminyl synthase (glutamine-hydrolysing): NIES3974_02580.
* XTP <=> Xanthosine 5'-phosphate. XTP + H2O <=> Xanthosine 5'-phosphate + Diphosphate (R02720, EC 3.6.1.66). Catalysed by XTP/dITP diphosphohydrolase: NIES3974_45230.
* Pantetheine <=> Pantetheine 4'-phosphate. ATP + Pantetheine <=> ADP + Pantetheine 4'-phosphate (R02971, EC 2.7.1.33). Catalysed by type III pantothenate kinase: NIES3974_26070.
* UDP-N-acetylmuramoyl-L-alanine <=> UDP-N-acetylmuramate. ATP + UDP-N-acetylmuramate + L-Alanine <=> ADP + Orthophosphate + UDP-N-acetylmuramoyl-L-alanine (R03193, EC 6.3.2.8). Catalysed by UDP-N-acetylmuramate--alanine ligase: NIES3974_37200.
* 4-Trimethylammoniobutanal <=> 4-Trimethylammoniobutanoate. 4-Trimethylammoniobutanal + NAD+ + H2O <=> 4-Trimethylammoniobutanoate + NADH + H+ (R03283, EC 1.2.1.3). Catalysed by aldehyde dehydrogenase (NAD+): NIES3974_48330.
* 3'-AMP <=> Adenosine. 3'-AMP + H2O <=> Adenosine + Orthophosphate (R01562, EC 3.1.3.6). Catalysed by 5'/3'-nucleotidase: NIES3974_29540, NIES3974_43980.
* 3'-UMP <=> Uridine. 3'-UMP + H2O <=> Uridine + Orthophosphate (R01877, EC 3.1.3.6). Catalysed by 5'/3'-nucleotidase: NIES3974_29540, NIES3974_43980.
* Carbamate <=> Carbamoyl phosphate. ATP + Carbamate <=> ADP + Carbamoyl phosphate (R01395, EC 6.3.5.5). Catalysed by carbamoyl-phosphate synthase large subunit: carB; carbamoyl-phosphate synthase small subunit: NIES3974_31050.
* L-Selenocysteine <=> L-Alanine + Hydrogen selenide. L-Selenocysteine + Reduced acceptor <=> Hydrogen selenide + L-Alanine + Acceptor (R03599, EC 4.4.1.16). Catalysed by cysteine desulfurase / selenocysteine lyase: NIES3974_37600.
* Phylloquinone <=> Phylloquinol. Phylloquinone + NADH + H+ <=> Phylloquinol + NAD+ (R03816, EC 1.6.5.2). Catalysed by NAD(P)H dehydrogenase (quinone): NIES3974_02080.
* Glutaminyl-tRNA <=> L-Glutamyl-tRNA(Gln). Glutaminyl-tRNA + L-Glutamate + Orthophosphate + ADP <=> L-Glutamyl-tRNA(Gln) + L-Glutamine + ATP + H2O (R03905, EC 6.3.5.7). Catalysed by aspartyl-tRNA(Asn)/glutamyl-tRNA(Gln) amidotransferase subunit A: NIES3974_21980, NIES3974_35950; aspartyl-tRNA(Asn)/glutamyl-tRNA(Gln) amidotransferase subunit B: NIES3974_12400; aspartyl-tRNA(Asn)/glutamyl-tRNA(Gln) amidotransferase subunit C: NIES3974_46370.
* 3'-CMP <=> Cytidine. 3'-CMP + H2O <=> Cytidine + Orthophosphate (R02370, EC 3.1.3.6). Catalysed by 5'/3'-nucleotidase: NIES3974_29540, NIES3974_43980.
* 5-Hydroxyindoleacetaldehyde <=> 5-Hydroxyindoleacetate. 5-Hydroxyindoleacetaldehyde + NAD+ + H2O <=> 5-Hydroxyindoleacetate + H+ + NADH (R04903, EC 1.2.1.3). Catalysed by aldehyde dehydrogenase (NAD+): NIES3974_48330.
* Selenohomocysteine <=> L-Selenomethionine. Selenohomocysteine + 5-Methyltetrahydropteroyltri-L-glutamate <=> L-Selenomethionine + Tetrahydropteroyltri-L-glutamate (R09365, EC 2.1.1.13). Catalysed by 5-methyltetrahydrofolate--homocysteine methyltransferase: NIES3974_41470.
* L-Selenomethionine <=> Selenomethionyl-tRNA(Met). ATP + L-Selenomethionine + tRNA(Met) <=> AMP + Diphosphate + Selenomethionyl-tRNA(Met) (R04773, EC 6.1.1.10). Catalysed by methionyl-tRNA synthetase: metG (NIES3974_48490).
* Guanosine 3'-phosphate <=> Guanosine. Guanosine 3'-phosphate + H2O <=> Guanosine + Orthophosphate (R02148, EC 3.1.3.6). Catalysed by 5'/3'-nucleotidase: NIES3974_29540, NIES3974_43980.
* trans-3-Chloroacrylic acid <=> trans-3-Chloroallyl aldehyde. trans-3-Chloroallyl aldehyde + H2O <=> trans-3-Chloroacrylic acid + 2 H+ (R05237, EC 1.2.1.3). Catalysed by aldehyde dehydrogenase (NAD+): NIES3974_48330.
* trans-3-Chloroallyl aldehyde <=> trans-3-Chloro-2-propene-1-ol. trans-3-Chloro-2-propene-1-ol + NAD+ <=> trans-3-Chloroallyl aldehyde + NADH + H+ (R05233, EC 1.1.1.1). Catalysed by S-(hydroxymethyl)glutathione dehydrogenase / alcohol dehydrogenase: NIES3974_04890; acetaldehyde dehydrogenase / alcohol dehydrogenase: NIES3974_05410.
* cis-3-Chloroacrylic acid <=> cis-3-Chloroallyl aldehyde. cis-3-Chloroallyl aldehyde + H2O <=> cis-3-Chloroacrylic acid + 2 H+ (R05238, EC 1.2.1.3). Catalysed by aldehyde dehydrogenase (NAD+): NIES3974_48330.
* cis-3-Chloroallyl aldehyde <=> cis-3-Chloro-2-propene-1-ol. cis-3-Chloro-2-propene-1-ol + NAD+ <=> cis-3-Chloroallyl aldehyde + NADH + H+ (R05234, EC 1.1.1.1). Catalysed by S-(hydroxymethyl)glutathione dehydrogenase / alcohol dehydrogenase: NIES3974_04890; acetaldehyde dehydrogenase / alcohol dehydrogenase: NIES3974_05410.
* Chloroacetic acid <=> Chloroacetaldehyde. Chloroacetaldehyde + NAD+ + H2O <=> Chloroacetic acid + NADH + H+ (R05286, EC 1.2.1.3). Catalysed by aldehyde dehydrogenase (NAD+): NIES3974_48330.
* cis-2-Chloro-4-carboxymethylenebut-2-en-1,4-olide <=> 2-Chloromaleylacetate. cis-2-Chloro-4-carboxymethylenebut-2-en-1,4-olide + H2O <=> 2-Chloromaleylacetate (R05511, EC 3.1.1.45). Catalysed by carboxymethylenebutenolidase: NIES3974_48520.
* Cobalt-precorrin 3 <=> Cobalt-precorrin 4. Cobalt-precorrin 3 + S-Adenosyl-L-methionine <=> Cobalt-precorrin 4 + S-Adenosyl-L-homocysteine (R05809, EC 2.1.1.131). Catalysed by cobalt-precorrin 5A hydrolase / cobalt-factor III methyltransferase / precorrin-3B C17-methyltransferase: NIES3974_13140.
* 15(S)-HPETE <=> Arachidonate. Arachidonate + Oxygen <=> 15(S)-HPETE (R01593, EC 1.13.11.33). Catalysed by arachidonate 15-lipoxygenase: NIES3974_45530.
* (6Z,9Z,12Z)-Octadecatrienoic acid <=> Linoleate. Linoleate + 2 Reduced ferredoxin + Oxygen + 2 H+ <=> (6Z,9Z,12Z)-Octadecatrienoic acid + 2 Oxidized ferredoxin + 2 H2O (R07063, EC 1.14.19.46). Catalysed by sn-1 linoleoyl-lipid 6-desaturase: desD (NIES3974_16680).
* (R)-Lipoate <=> Lipoyl-AMP. ATP + (R)-Lipoate <=> Diphosphate + Lipoyl-AMP (R07770, EC 6.3.1.20). Catalysed by lipoate---protein ligase: NIES3974_37720.
* 4-Fluoromuconolactone <=> 2-Maleylacetate. 4-Fluoromuconolactone + H2O <=> 2-Maleylacetate + Hydrofluoric acid (R08121, EC 3.1.1.45). Catalysed by carboxymethylenebutenolidase: NIES3974_48520.
* Chlorophyll b <=> Chlorophyllide b. Chlorophyllide b + Phytyl diphosphate <=> Chlorophyll b + Diphosphate (R09067, EC 2.5.1.62). Catalysed by chlorophyll/bacteriochlorophyll a synthase: NIES3974_21470.
* L-Allothreonine <=> L-2-Amino-3-oxobutanoic acid. L-Allothreonine + NADP+ <=> L-2-Amino-3-oxobutanoic acid + NADPH + H+ (R10851, EC 1.1.1.381). Catalysed by 3-hydroxy acid dehydrogenase / malonic semialdehyde reductase: NIES3974_05910.
* (S)-2-Aminobutanoate <=> 2-Oxobutanoate. (S)-2-Aminobutanoate + 2-Oxoglutarate <=> 2-Oxobutanoate + L-Glutamate (R10991, EC 2.6.1.42). Catalysed by branched-chain amino acid aminotransferase: ilvE.
* gamma-L-Glutamyl-L-2-aminobutyrate <=> Ophthalmate. ATP + gamma-L-Glutamyl-L-2-aminobutyrate + Glycine <=> ADP + Orthophosphate + Ophthalmate (R10994, EC 6.3.2.3). Catalysed by glutathione synthase: NIES3974_02120.
* (R)-Lipoate <=> Enzyme N6-(lipoyl)lysine. ATP + (R)-Lipoate + [Lipoyl-carrier protein]-L-lysine <=> Protein N6-(lipoyl)lysine + AMP + Diphosphate (R11143, EC 6.3.1.20). Catalysed by lipoate---protein ligase: NIES3974_37720.
* Acyl-[acyl-carrier protein] <=> Acyl phosphate. Acyl-[acyl-carrier protein] + Orthophosphate <=> Acyl phosphate + Acyl-carrier protein (R12240, EC 2.3.1.274). Catalysed by phosphate acyltransferase: NIES3974_48440.
* (R)-Lipoate <=> Lipoylprotein. ATP + (R)-Lipoate + Glycine cleavage system H <=> Lipoylprotein + AMP + Diphosphate (R12433, EC 6.3.1.20). Catalysed by lipoate---protein ligase: NIES3974_37720.
* Dihydrolipoate <=> Dihydrolipoyl-AMP. ATP + Dihydrolipoate <=> Dihydrolipoyl-AMP + Diphosphate (R12434). Catalysed by lipoate---protein ligase: NIES3974_37720.
* Acyl-[acyl-carrier protein] + Malonyl-[acyl-carrier protein] <=> 3-Oxoacyl-[acyl-carrier protein] + CO2 + Acyl-carrier protein (R02768, EC 2.3.1.179). Catalysed by 3-oxoacyl-[acyl-carrier-protein] synthase II: NIES3974_11710, NIES3974_26290.
* Magnesium protoporphyrin monomethyl ester + S-Adenosyl-L-methionine + H2O <=> 13(1)-Hydroxy-magnesium-protoporphyrin IX 13-monomethyl ester + 5'-Deoxyadenosine + L-Methionine (R06268, EC 1.21.98.3). Catalysed by anaerobic magnesium-protoporphyrin IX monomethyl ester cyclase: NIES3974_42220.
* 13(1)-Hydroxy-magnesium-protoporphyrin IX 13-monomethyl ester + S-Adenosyl-L-methionine <=> 13(1)-Oxo-magnesium-protoporphyrin IX 13-monomethyl ester + 5'-Deoxyadenosine + L-Methionine (R06269, EC 1.21.98.3). Catalysed by anaerobic magnesium-protoporphyrin IX monomethyl ester cyclase: NIES3974_42220.
* 13(1)-Oxo-magnesium-protoporphyrin IX 13-monomethyl ester + S-Adenosyl-L-methionine <=> Divinylprotochlorophyllide + 5'-Deoxyadenosine + L-Methionine (R06270, EC 1.21.98.3). Catalysed by anaerobic magnesium-protoporphyrin IX monomethyl ester cyclase: NIES3974_42220.

[Other genes on the map]
* NIES3974_25380: phycocyanin [K02092]
* apcB (NIES3974_10610): allophycocyanin beta subunit [K02093]
* NIES3974_25390: allophycocyanin beta subunit [K02093]
* NIES3974_25400: CpcD phycobilisome linker-like protein [K02094]
* NIES3974_10580: phycobilisome protein [K02095]
* NIES3974_10600: phycobilisome protein [K02095]
* NIES3974_10620: phycobilisome protein [K02095]
* NIES3974_37410: phycobilisome protein [K02095]
* apcE_1 (NIES3974_10590): phycobilisome core-membrane linker polypeptide [K02096]
* NIES3974_25360: phycobilisome protein [K02096]
* NIES3974_29210: allophycocyanin beta subunit [K02097]
* NIES3974_25290: ATP synthase F0 subunit A [K02108]
* NIES3974_25260: ATP synthase F0 subunit B [K02109]
* NIES3974_25270: H+-transporting two-sector ATPase subunit B/B' [K02109]
* atpE (NIES3974_25280): ATP synthase subunit c [K02110]
* NIES3974_25240: ATP synthase F1 subunit alpha [K02111; EC 7.1.2.2, 7.2.2.1]
* NIES3974_45580: F0F1 ATP synthase subunit beta [K02112; EC 7.1.2.2, 7.2.2.1]
* NIES3974_25250: ATP synthase F1 subuint delta [K02113]
* atpC (NIES3974_45590): F0F1 ATP synthase subunit epsilon [K02114]
* NIES3974_25230: ATP synthase F1 subuint gamma [K02115]
* coxA (NIES3974_08480): cytochrome c oxidase subunit I [K02274; EC 7.1.1.9]
* NIES3974_08630: cytochrome c oxidase subunit I [K02274; EC 7.1.1.9]
* NIES3974_15810: cytochrome c oxidase subunit I [K02274; EC 7.1.1.9]
* NIES3974_33380: cytochrome c oxidase subunit I [K02274; EC 7.1.1.9]
* NIES3974_08490: cytochrome C oxidase subunit II, transmembrane region [K02275; EC 7.1.1.9]
* coxB (NIES3974_08620): cytochrome c oxidase subunit II [K02275; EC 7.1.1.9]
* NIES3974_15820: cytochrome c oxidase subunit II [K02275; EC 7.1.1.9]
* NIES3974_33390: cytochrome c oxidase subunit II [K02275; EC 7.1.1.9]
* NIES3974_08470: cytochrome c oxidase subunit III [K02276; EC 7.1.1.9]
* NIES3974_08640: cytochrome c oxidase subunit III [K02276; EC 7.1.1.9]
* NIES3974_15800: cytochrome c oxidase subunit III [K02276; EC 7.1.1.9]
* NIES3974_33370: cytochrome c oxidase subunit III [K02276; EC 7.1.1.9]
* NIES3974_44820: C-phycocyanin-1 alpha chain [K02284]
* cpcB1 (NIES3974_44810): phycocyanin beta subunit [K02285]
* NIES3974_44830: phycobilisome linker polypeptide CpcC2 [K02286]
* NIES3974_44840: phycobilisome linker polypeptide CpcC [K02286]
* NIES3974_44850: CpcD phycobilisome linker domain protein [K02287]
* NIES3974_44860: HEAT repeat-containing PBS lyase [K02288; EC 4.4.1.32]
* NIES3974_44870: HEAT domain-containing protein [K02289; EC 4.4.1.32]
* NIES3974_04230: phycobilisome linker polypeptide [K02290]
* NIES3974_04240: phycobilisome linker polypeptide [K02290]
* NIES3974_44540: phycobilisome linker polypeptide CpcG2 [K02290]
* NIES3974_30920: glucosamine/galactosamine-6-phosphate isomerase [K02564; EC 3.5.99.6]
* petA (NIES3974_48360): apocytochrome f [K02634]
* NIES3974_36870: cytochrome b6 [K02635]
* NIES3974_36860: cytochrome b/b6-like protein [K02637]
* NIES3974_45740: plastocyanin [K02638]
* NIES3974_13300: 2Fe-2S ferredoxin [K02639]
* petF (NIES3974_14720): ferredoxin I, essential for growth [K02639]
* NIES3974_28720: 2Fe-2S ferredoxin [K02639]
* NIES3974_32280: 2Fe-2S ferredoxin [K02639]
* NIES3974_02600: oxidoreductase FAD/NAD(P)-binding subunit [K02641; EC 1.18.1.2]
* NIES3974_27010: cytochrome b6f complex subunit PetL [K02642]
* NIES3974_26970: PetM of cytochrome b6f complex subunit 7 [K02643]
* psaD (NIES3974_00400): photosystem I reaction center subunit II [K02692]
* psaE (NIES3974_38510): photosystem I protein E [K02693]
* NIES3974_10530: photosystem I reaction center protein PsaF subunit III [K02694]
* NIES3974_12480: photosystem I reaction center protein PsaF subunit III [K02694]
* psaI (NIES3974_08590): photosystem I subunit VIII [K02696]
* psaJ (NIES3974_10520): photosystem I reaction center subunit IX [K02697]
* NIES3974_12490: photosystem I reaction centre subunit IX/PsaJ [K02697]
* NIES3974_04770: photosystem I reaction center subunit PsaK [K02698]
* NIES3974_39230: hypothetical protein [K02698]
* NIES3974_08580: photosystem I reaction center protein subunit XI [K02699]
* NIES3974_12500: photosystem I reaction centre subunit XI/PsaL [K02699]
* NIES3974_17470: photosystem I M family protein [K02700]
* psaX (NIES3974_29290): photosystem I 4.8K protein PsaX [K02702]
* psbB (NIES3974_10540): photosystem II P680 chlorophyll A apoprotein [K02704]
* NIES3974_35920: photosystem II chlorophyll-binding protein CP47 [K02704]
* NIES3974_02680: photosystem II 44 kDa subunit reaction center protein [K02705]
* NIES3974_07160: photosystem II CP43 protein PsbC homolog [K02705]
* NIES3974_07180: photosystem II CP43 protein PsbC homolog [K02705]
* NIES3974_07190: photosystem II CP43 protein PsbC homolog [K02705]
* psbC (NIES3974_10560): photosystem II CP43 protein [K02705]
* NIES3974_11340: cytochrome b559 alpha subunit [K02707]
* NIES3974_11350: cytochrome b559 beta subunit [K02708]
* NIES3974_43820: photosystem II phosphoprotein PsbH [K02709]
* NIES3974_04200: photosystem II reaction center I protein PsbI [K02710]
* NIES3974_11360: photosystem II PsbJ protein [K02711]
* NIES3974_33210: photosystem II reaction center protein PsbK precursor [K02712]
* NIES3974_33230: photosystem II reaction center protein PsbM [K02714]
* NIES3974_30280: photosystem II manganese-stabilizing protein PsbO [K02716]
* NIES3974_38090: photosystem II oxygen evolving complex protein PsbP [K02717]
* NIES3974_01150: photosystem II complex extrinsic protein precursor PsuB [K02719]
* NIES3974_45750: cytochrome c class I [K02720]
* pbsY (NIES3974_09100): photosystem II protein Y [K02723]
* NIES3974_47030: PsbZ protein [K02724]
* NIES3974_09910: penicillin-binding protein [K03587; EC 3.4.16.4]
* NIES3974_10010: FAD-dependent pyridine nucleotide-disulfide oxidoreductase [K03885; EC 1.6.5.9]
* NIES3974_18130: FAD-dependent pyridine nucleotide-disulfide oxidoreductase [K03885; EC 1.6.5.9]
* NIES3974_33340: NADH dehydrogenase [K03885; EC 1.6.5.9]
* NIES3974_17270: penicillin-binding protein 1A [K05366; EC 2.4.99.28, 3.4.16.4]
* NIES3974_26210: 1A family penicillin-binding protein [K05366; EC 2.4.99.28, 3.4.16.4]
* NIES3974_12890: phycobilisome protein CpeA [K05376]
* NIES3974_12880: phycobilisome protein [K05377]
* cpeC (NIES3974_06560): phycoerythrin-associated linker protein CpeC [K05378]
* NIES3974_21810: phycobilisome linker polypeptide [K05378]
* NIES3974_21800: phycobilisome linker polypeptide [K05379]
* NIES3974_17550: phycoerythrin-associated linker protein, CpeR [K05381]
* NIES3974_44550: phycoerythrin-associated linker protein, CpeR [K05381]
* NIES3974_17570: putative phycoerythrin-associated linker protein, CpeS [K05382]
* NIES3974_17560: CpeT protein [K05383]
* NIES3974_35260: HEAT repeat-containing PBS lyase [K05384]
* NIES3974_35280: HEAT repeat-containing PBS lyase [K05385]
* NIES3974_15630: HEAT repeat-containing PBS lyase [K05386]
* NIES3974_45080: peptidoglycan glycosyltransferase [K05515; EC 3.4.16.4]
* NIES3974_05300: D-alanyl-D-alanine carboxypeptidase/D-alanyl-D-alanine-endopeptidase [K07259; EC 3.4.16.4, 3.4.21.-]
* NIES3974_28430: peptidase M15B and M15C, D,D-carboxypeptidase VanY/endolysin [K07260; EC 3.4.17.14]
* NIES3974_01940: photosystem II 11 kD protein [K08902]
* psbW (NIES3974_21750): photosystem II protein W [K08903]
* NIES3974_10490: photosystem II protein PsbW, class I [K08904]
* NIES3974_18010: cytochrome c class I [K08906]
* petJ (NIES3974_33830): cytochrome c6 [K08906]

[Modules complete in this genome]
* Lysine biosynthesis, DAP aminotransferase pathway, aspartate => lysine (M00527)
* Tocopherol/tocotorienol biosynthesis, homogentisate + phytyl/geranylgeranyl-PP => tocopherol/tocotorienol (M00112)
* Valine/isoleucine biosynthesis, pyruvate => valine / 2-oxobutanoate => isoleucine (M00019)
* Cysteine biosynthesis, serine => cysteine (M00021)
* Tryptophan biosynthesis, chorismate => tryptophan (M00023)
* C10-C20 isoprenoid biosynthesis, bacteria (M00364)
* Ornithine biosynthesis, glutamate => ornithine (M00028)
* De novo purine biosynthesis, PRPP + glutamine => IMP (M00048)
* Adenine ribonucleotide biosynthesis, IMP => ADP,ATP (M00049)
* Guanine ribonucleotide biosynthesis, IMP => GDP,GTP (M00050)
* Pyrimidine ribonucleotide biosynthesis, UMP => UDP/UTP,CDP/CTP (M00052)
* beta-Oxidation, acyl-CoA synthesis (M00086)
* NAD(P)H:quinone oxidoreductase, chloroplasts and cyanobacteria (M00145)
* Citrate cycle, first carbon oxidation, oxaloacetate => 2-oxoglutarate (M00010)
* Glycolysis, core module involving three-carbon compounds (M00002)
* Pentose phosphate pathway (Pentose phosphate cycle) (M00004)
* PRPP biosynthesis, ribose-5P => PRPP (M00005)
* Pentose phosphate pathway, oxidative phase, glucose-6P => ribulose-5P (M00006)
* Glycolysis (Embden-Meyerhof pathway), glucose => pyruvate (M00001)
* NAD biosynthesis, aspartate => quinolinate => NAD (M00115)
* Pentose phosphate pathway, non-oxidative phase, fructose-6P => ribose-5P (M00007)
* Proline biosynthesis, glutamate => proline (M00015)
* Threonine biosynthesis, aspartate => homoserine => threonine (M00018)
* Coenzyme A biosynthesis, pantothenate => CoA (M00120)
* Heme biosynthesis, plants and bacteria, glutamate => heme (M00121)
* C5 isoprenoid biosynthesis, non-mevalonate pathway (M00096)
* Lycopene biosynthesis, geranylgeranyl-PP => lycopene (M00097)
* Acylglycerol degradation (M00098)
* Cytochrome c oxidase, prokaryotes (M00155)
* UDP-Glc biosynthesis, Glc => UDP-Glc (M00549)
* Glycine cleavage system (M00621)
* Assimilatory nitrate reduction, nitrate => ammonia (M00531)
* Isoleucine biosynthesis, threonine => 2-oxobutanoate => isoleucine (M00570)
* F-type ATPase, prokaryotes and chloroplasts (M00157)
* Leucine biosynthesis, 2-oxoisovalerate => 2-oxoisocaproate (M00432)
* Fatty acid biosynthesis, initiation (M00082)
* Fatty acid biosynthesis, elongation (M00083)
* Photosystem II (M00161)
* CAM (Crassulacean acid metabolism), dark (M00168)
* Pyruvate oxidation, pyruvate => acetyl-CoA (M00307)
* Photosystem I (M00163)
* Reductive pentose phosphate cycle (Calvin cycle) (M00165)
* Nitrogen fixation, nitrogen => ammonia (M00175)
* Arginine biosynthesis, ornithine => arginine (M00844)
* dTDP-L-Rha biosynthesis, Glc-1P => dTDP-L-Rha (M00793)
* Glycogen biosynthesis, glucose-1P => glycogen/starch (M00854)
* Lipoic acid biosynthesis, plants and bacteria, octanoyl-ACP => dihydrolipoyl-E2/H (M00881)
* Molybdenum cofactor biosynthesis, GTP => molybdenum cofactor (M00880)
* Proline degradation, proline => glutamate (M00970)
* Phylloquinone biosynthesis, chorismate (+ phytyl-PP) => phylloquinol (M00932)
* UDP-GlcNAc biosynthesis, prokaryotes, Fru-6P => UDP-GlcNAc (M00909)
* Biotin biosynthesis, BioU pathway, pimeloyl-ACP/CoA => biotin (M00950)
* UDP-MurNAc biosynthesis, Fru-6P => UDP-MurNAc (M00995)
* GDP-L-Fuc biosynthesis, GDP-Man => GDP-L-Fuc (M01016)
* PreQ1 biosynthesis, GTP => 7-Aminomethyl-7-deazaguanine (M00988)
* Ornithine-ammonia cycle (M00978)
* Zeaxanthin biosynthesis, lycopene => beta-carotene => zeaxanthin (M01045)
* GDP-Man biosynthesis, Fru-6P => GDP-Man (M01000)
